AGORA2 Escherichia coli O111 H8 str CVM9634: Folate metabolism
Organism: Escherichia coli O111 H8 str CVM9634
24 reactions and 21 genes.

reaction | equation | compartment | EC | gene rule | PMID
ADCS: 4-amino-4-deoxychorismate synthase | chorismate + L-glutamine -> 4-amino-4-deoxychorismate + L-glutamate | cytosol | 2.6.1.85 | 1165944.3.1349_22.peg or 1165944.3.3747_21.peg | -
ADCL: 4-aminobenzoate synthase | 4-amino-4-deoxychorismate -> 4-Aminobenzoate + H+ + Pyruvate | cytosol | 4.1.3.38 | 1165944.3.1436.peg | -
DHPS: dihydropteroate synthase | 2-Amino-4-hydroxy-6-hydroxymethyl-7,8-dihydropteridine + 4-Aminobenzoate -> Dihydropteroate + H2O | cytosol | 2.5.1.15 | BC62_RS30690 | -
DHFS: dihydrofolate synthase | ATP + Dihydropteroate + L-glutamate -> ADP + 7,8-Dihydrofolate + H+ + phosphate | cytosol | 6.3.2.12 | 1165944.3.3434_11_19.peg | -
DHFOR2: dihydrofolate reductase | 7,8-Dihydrofolate + NADP+ <-> Folate + NADPH | cytosol | 1.5.1.3 | BC62_RS26960 or (BC62_RS01065 or BC62_RS04420) | -
DHFR: Dihydrofolate Reductase | 7,8-Dihydrofolate + H+ + NADPH <-> NADP+ + 5,6,7,8-Tetrahydrofolate | cytosol | 1.5.1.3 | 1165944.3.216_12.peg or 1165944.3.860_12.peg | -
FPGS_tm: TetrahydrofolateL-glutamate gamma-ligase (ADP-forming) | ATP + L-glutamate + 5,6,7,8-Tetrahydrofolate -> ADP + H+ + phosphate + Tetrahydrofolyl-[Glu](2) | cytosol | 6.3.2.17 | 1165944.3.3434_11_19.peg | -
FOLD3: dihydropteroate synthase | 2-Amino-4-hydroxy-6-hydroxymethyl-7,8-dihydropteridine diphosphate + 4-Aminobenzoate -> Dihydropteroate + Diphosphate | cytosol | 2.5.1.15 | 1165944.3.5800.peg | -
FPGS7: Folylpolyglutamate Synthetase (10Fthf) | 10-Formyltetrahydrofolate + ATP + 4 L-glutamate -> 10-formyltetrahydrofolate-[Glu](5) + ADP + 3 H2O + H+ + phosphate | cytosol | 6.3.2.17 | BC62_RS18160 and BC62_RS18160 | -
AKP1: alkaline phosphatase (Dihydroneopterin) | 7,8-dihydroneopterin 3-triphosphate(4-) + 3 H2O -> Dihydroneopterin + 2 H+ + 3 phosphate | cytosol | 3.1.3.1 | BC62_RS02985 | -
DHNPA: dihydroneopterin aldolase | Dihydroneopterin -> 2-Amino-4-hydroxy-6-hydroxymethyl-7,8-dihydropteridine + glycolaldehyde | cytosol | 4.1.2.25 | 1165944.3.3576_7.peg | -
HPPK: 2-amino-4-hydroxy-6-hydroxymethyldihydropteridine diphosphokinase | 2-Amino-4-hydroxy-6-hydroxymethyl-7,8-dihydropteridine + ATP -> 2-Amino-4-hydroxy-6-hydroxymethyl-7,8-dihydropteridine diphosphate + AMP + H+ | cytosol | 2.7.6.3 | 1165944.3.64.peg | -
DAPMDH: Meso-diaminopimelate D-dehydrogenase | meso-2,6-Diaminoheptanedioate + H2O + NADP+ <-> H+ + L-2-Amino-6-oxopimelate + NADPH + Ammonium | cytosol | 1.4.1.16 | 1165944.3.1818.peg | -
DNTPPA: Dihydroneopterin triphosphate pyrophosphatase | 7,8-dihydroneopterin 3-triphosphate(4-) + H2O -> Dihydroneopterin monophosphate + H+ + Diphosphate | cytosol | 3.6.1.- | - | -
DNMPPA: Dihydroneopterin monophosphate dephosphorylase | Dihydroneopterin monophosphate + H2O -> Dihydroneopterin + phosphate | cytosol | 3.6.1.- | - | -
FTHFCL: 5-Formethyltetrahydrofolate Cyclo-Ligase | 5-formyltetrahydrofolate(2-) + ATP -> ADP + 5,10-Methenyltetrahydrofolate + phosphate | cytosol | 6.3.3.2 | BC62_RS09915 | -
MTHFC: Methenyltetrahydrofolate Cyclohydrolase | H2O + 5,10-Methenyltetrahydrofolate <-> 10-Formyltetrahydrofolate + H+ | cytosol | 3.5.4.9 | BC62_RS21865 and BC62_RS21865 | -
FTHFD: formyltetrahydrofolate deformylase | 10-Formyltetrahydrofolate + H2O -> Formate + H+ + 5,6,7,8-Tetrahydrofolate | cytosol | 3.5.1.10 | BC62_RS20965 | -
MTHFD: Methylenetetrahydrofolate Dehydrogenase (NADP) | 5,10-Methylenetetrahydrofolate + NADP+ <-> 5,10-Methenyltetrahydrofolate + NADPH | cytosol | 1.5.1.5 | BC62_RS21865 and BC62_RS21865 | -
METFR: methylenetetrahydrofolate reductase NADPH2 | 5-Methyltetrahydrofolate + NADP+ <-> 2 H+ + 5,10-Methylenetetrahydrofolate + NADPH | cytosol | 1.5.1.20 | BC62_RS21615 | -
r0120: GTP 7, 8-8, 9-Dihydrolase | GTP + H2O -> Formamidopyrimidine nucleoside triphosphate | cytosol | 3.5.4.16 | BC62_RS15940 | -
r0775: Formamidopyrimidine Nucleoside Triphosphate 7, 8-8, 9-Dihydrolase | Formamidopyrimidine nucleoside triphosphate + H2O -> 2,5-Diaminopyrimidine nucleoside triphosphate + Formate + H+ | cytosol | 3.5.4.16 | BC62_RS15940 | -
r0777: GTP 7, 8-8, 9-Dihydrolase | 2,5-Diaminopyrimidine nucleoside triphosphate -> 2,5-Diamino-6-(5-triphosphoryl-3,4-trihydroxy-2-oxopentyl)- amino-4-oxopyrimidine | cytosol | 3.5.4.16 | BC62_RS15940 | -
r0708: 2-Amino-4-Hydroxy-6- (Erythro-1, 2, 3-Trihydroxypropyl) Dihydropteridine Triphosphate 7, 8-8, 9-Dihydrolase | 7,8-dihydroneopterin 3-triphosphate(4-) + H2O -> 2,5-Diamino-6-(5-triphosphoryl-3,4-trihydroxy-2-oxopentyl)- amino-4-oxopyrimidine | cytosol | 3.5.4.16 | BC62_RS15940 | -